Pathway: Cationic antimicrobial peptide (CAMP) resistance - Wolbachia endosymbiont of Chrysomya megacephala
KEGG pathway wem01503
Organism: Wolbachia endosymbiont of Chrysomya megacephala (Prokaryotes > Bacteria > Alphaproteobacteria > Wolbachia)
Genes are placed on KEGG's reference pathway by orthology. The organism may not use every step.
Class: Human Diseases > Drug resistance: antimicrobial

[Genes]
  CAI20_02710: protease Do [K04771; EC 3.4.21.107]
  CAI20_00400: hypothetical protein [K12340]
